Glutathione metabolism in Listeria monocytogenes serotype 4a (strain L99)
Subsystem of Path2Models BMID000000142787, a genome-scale metabolic model of Listeria monocytogenes serotype 4a (strain L99). It holds 6 reactions and 7 genes.
The model assigns no subsystems; reactions are grouped by the KEGG pathway of their KEGG reaction, so a group may be only a fragment of its pathway. Arrows are two-way because the pipeline did not curate directions.

- CO(2) + D-ribulose 5-phosphate(2-) + NADPH <-> 6-phosphonatooxy-D-gluconate + NADP(+) in the intracellular. 6-phospho-D-gluconate:NADP+ 2-oxidoreductase (decarboxylating) (EC 1.1.1.-, 1.1.1.44), encoded by lmo4a_1433.
- H(+) + 6-O-phosphono-D-glucono-1,5-lactone + NADPH <-> NADP(+) + beta-D-glucose 6-phosphate(2-) in the intracellular. D-glucose-6-phosphate:NADP+ 1-oxidoreductase (EC 1.1.1.49), encoded by lmo4a_2029.
- CO(2) + 2-oxoglutarate + NADPH <-> NADP(+) + isocitrate(3-) in the intracellular. Isocitrate:NADP+ oxidoreductase (decarboxylating) (EC 1.1.1.42), encoded by lmo4a_1622.
- H(+) + glutathione disulfide(2-) + NADPH <-> NADP(+) + 2 glutathione in the intracellular. glutathione:NADP+ oxidoreductase (EC 1.6.4.2, 1.8.1.7), encoded by lmo4a_0922 or lmo4a_1491.
- hydrogen peroxide + 2 glutathione <-> glutathione disulfide(2-) + 2 H2O in the intracellular. glutathione:hydrogen-peroxide oxidoreductase (EC 1.11.1.9), encoded by lmo4a_0999.
- H(+) + L-gamma-glutamyl-L-cysteinate(1-) + ADP + phosphate <-> ATP + L-cysteine zwitterion + L-glutamate in the intracellular. L-glutamate:L-cysteine gamma-ligase (ADP-forming) (EC 6.3.2.2), encoded by lmo4a_2836.

Genes: lmo4a_1433, lmo4a_2029, lmo4a_0999, lmo4a_1622, lmo4a_2836, lmo4a_0922, lmo4a_1491